Porphyrin and chlorophyll metabolism in Bacillus thuringiensis
Subsystem of KBase model GCF_001420855.1, a genome-scale metabolic model of Bacillus thuringiensis. It holds 22 reactions and 18 genes.
The model file names no subsystems; reactions are grouped by the subsystem or pathway that their identifiers have in BiGG, VMH, KEGG or MetaCyc, so a group may be only a fragment of its pathway.

reaction | equation | compartment | EC | gene rule | PMID
Uroporphyrinogen I carboxy-lyase | 4 H+ + UroporphyrinogenI <=> 4 CO2 + CoproporphyrinogenI | cytosol | 4.1.1.37 | AQ980_RS24365 | -
5-aminolevulinate hydro-lyase (adding 5-aminolevulinate and cyclizing; porphobilinogen-forming) | 2 5-Aminolevulinate => 2 H2O + H+ + Porphobilinogen | cytosol | 4.2.1.24 | AQ980_RS07395 | -
porphobilinogen:(4-[2-carboxyethyl]-3-[carboxymethyl]pyrrol-2-yl)methyltransferase (hydrolysing) | H2O + 4 Porphobilinogen => 4 NH3 + Hydroxymethylbilane | cytosol | 2.5.1.61, 4.3.1.8 | AQ980_RS07385 | -
Hydroxymethylbilane hydro-lyase(cyclizing) | Hydroxymethylbilane <=> H2O + UroporphyrinogenIII | cytosol | 4.2.1.75 | AQ980_RS18755 and AQ980_RS07390 | -
Uroporphyrinogen-III carboxy-lyase | 4 H+ + UroporphyrinogenIII <=> 4 CO2 + CoproporphyrinogenIII | cytosol | 4.1.1.37 | AQ980_RS24365 | -
coproporphyrinogen-III:S-adenosyl-L-methionine oxidoreductase(decarboxylating) | 2 S-Adenosyl-L-methionine + CoproporphyrinogenIII <=> 2 CO2 + 2 L-Methionine + ProtoporphyrinogenIX + 2 5'-Deoxyadenosine | cytosol | 1.3.98.3, 1.3.99.22 | AQ980_RS25415 | -
Coproporphyrinogen:oxygen oxidoreductase(decarboxylating) | O2 + 2 H+ + CoproporphyrinogenIII <=> 2 H2O + 2 CO2 + ProtoporphyrinogenIX | cytosol | 1.3.3.3 | AQ980_RS08110 | -
Protoporphyrinogen-IX:oxygen oxidoreductase | 3 O2 + 2 ProtoporphyrinogenIX <=> 6 H2O + 2 Protoporphyrin | cytosol | 1.3.3.4 | AQ980_RS24355 and AQ980_RS17545 | -
protoheme ferro-lyase (protoporphyrin-forming) | Protoporphyrin + Fe2+ <=> Heme + 2 H+ | cytosol | 4.99.1.1 | AQ980_RS23670 and AQ980_RS24360 | -
protoheme IX farnesyltransferase | H2O + Heme + Farnesyldiphosphate <=> PPi + H+ + hemeO | cytosol | 2.5.1.- | AQ980_RS10000 | -
(S)-4-Amino-5-oxopentanoate 4,5-aminomutase | 5-Aminolevulinate <=> L-Glutamate1-semialdehyde | cytosol | 5.4.3.8 | AQ980_RS07400 and AQ980_RS27570 | -
L-glutamate-semialdehyde: NADP+ oxidoreductase(L-glutamyl-tRNA(Glu)-forming) | NADPH + H+ + L-Glutamyl-tRNA-Glu <=> NADP + L-Glutamate1-semialdehyde + tRNA-Glu | cytosol | 1.2.1.70 | AQ980_RS07375 | -
L-Glutamate:tRNA(Glu) ligase (AMP-forming) | ATP + L-Glutamate + tRNA-Glu => PPi + AMP + H+ + L-Glutamyl-tRNA-Glu | cytosol | 6.1.1.17, 6.1.1.24 | AQ980_RS01210 | -
Fe(II):oxygen oxidoreductase | O2 + 4 H+ + 4 Fe2+ <=> 2 H2O + 4 fe3 | cytosol | 1.16.3.1 | AQ980_RS19740 and AQ980_RS04185 | -
ATP:cobinamide Cobeta-adenosyltransferase | ATP + H+ + Cobinamide => Triphosphate + Adenosyl cobinamide | cytosol | 2.5.1.17 | - | -
Adenosyl cobinamide kinase | ATP + Adenosyl cobinamide => ADP + H+ + Adenosyl cobinamide phosphate | cytosol | 2.7.1.156 | - | -
Adenosyl cobinamide phosphate guanyltransferase | GTP + Adenosyl cobinamide phosphate => PPi + H+ + Adenosylcobinamide-GDP | cytosol | 2.7.7.62 | - | -
Adenosylcobalamin 5'-phosphate synthase | alpha-Ribazole + Adenosylcobinamide-GDP => H+ + GMP + Calomide | cytosol | 2.7.8.26 | - | -
S-Adenosyl-L-methionine:uroporphyrin-III C-methyltransferase | NAD + Precorrin 2 => NADH + 2 H+ + Sirohydrochlorin | cytosol | 1.3.1.76 | - | -
S-Adenosyl-L-methionine:uroporphyrin-III C-methyltransferase | Sirohydrochlorin + Fe2+ => 2 H+ + Siroheme | cytosol | 4.99.1.4 | - | -
Nicotinate-nucleotide:dimethylbenzimidazole phospho-D-ribosyltransferase | Nicotinate ribonucleotide + Dimethylbenzimidazole => H+ + Niacin + alpha-Ribazole 5'-phosphate | cytosol | 2.4.2.21 | - | -
alpha-ribazole 5-phosphate phosphatase | H2O + alpha-Ribazole 5'-phosphate => Phosphate + alpha-Ribazole | cytosol | 3.1.3.73 | - | -